One subsystem of AGORA2 Salmonella enterica subsp enterica serovar Kentucky str CDC 191, a genome-scale metabolic model of Salmonella enterica subsp enterica serovar Kentucky str CDC 191, version 2.01: 19 reactions and 19 genes.

reaction | equation | compartment | EC | gene rule | PMID
1-deoxy-D-xylulose 5-phosphate synthase | Glyceraldehyde 3-phosphate + H+ + Pyruvate → CO2 + 1-deoxy-D-xylulose 5-phosphate | cytosol | 4.1.3.37 | SEKB_RS13325 or WP_000006782.1 | -
1-deoxy-D-xylulose reductoisomerase, reversible | 1-deoxy-D-xylulose 5-phosphate + H+ + NADPH ⇌ 2-C-methyl-D-erythritol 4-phosphate + NADP+ | cytosol | 1.1.1.267 | SEKB_RS05225 or WP_000811905.1 | -
2-C-methyl-D-erythritol 4-phosphate cytidylyltransferase | 2-C-methyl-D-erythritol 4-phosphate + CTP + H+ → 4-(cytidine 5-diphospho)-2-C-methyl-D-erythritol + Diphosphate | cytosol | 2.7.7.60 | SEKB_RS07265 or WP_000741653.1 | -
4-(cytidine 5-diphospho)-2-C-methyl-D-erythritol kinase | 4-(cytidine 5-diphospho)-2-C-methyl-D-erythritol + ATP → 2-phospho-4-(cytidine 5-diphospho)-2-C-methyl-D-erythritol + ADP + H+ | cytosol | 2.7.1.148 | SEKB_RS19340 | -
2-C-methyl-D-erythritol 2,4-cyclodiphosphate synthase | 2-phospho-4-(cytidine 5-diphospho)-2-C-methyl-D-erythritol → 2-C-methyl-D-erythritol 2,4-cyclodiphosphate + CMP | cytosol | 4.6.1.12 | SEKB_RS07260 or WP_001219245.1 | -
2C-methyl-D-erythritol 2,4 cyclodiphosphate dehydratase | 2-C-methyl-D-erythritol 2,4-cyclodiphosphate + NADH → 1-hydroxy-2-methyl-2-(E)-butenyl 4-diphosphate + H2O + NAD+ | cytosol | 1.17.7.1 | SEKB_RS11995 | -
1-hydroxy-2-methyl-2-(E)-butenyl 4-diphosphate reductase (dmpp) | 1-hydroxy-2-methyl-2-(E)-butenyl 4-diphosphate + H+ + NADH → Dimethylallyl diphosphate + H2O + NAD+ | cytosol | 1.17.1.2 | WP_001166428.1 or SEKB_RS04285 | -
Dimethylallyl-diphosphate:aspulvinone-E dimethylallyltransferase | Aspulvinone E + 2 Dimethylallyl diphosphate ⇌ Aspulvinone H + 2 Diphosphate | cytosol | - | SEKB_RS08200 | -
4-hydroxy-3-methylbut-2-enyl diphosphate reductase (NADP), reversible | 1-hydroxy-2-methyl-2-(E)-butenyl 4-diphosphate + H+ + NADPH ⇌ Dimethylallyl diphosphate + H2O + NADP+ | cytosol | 1.17.1.2 | WP_001166428.1 or SEKB_RS04285 | -
dimethylallyl-diphosphate:leachianone-G 2-dimethylallyltransferase | Dimethylallyl diphosphate + Leachianone G ⇌ Diphosphate + Sophoraflavanone G | cytosol | - | SEKB_RS08910 | -
dimethylallyl-diphosphate:naringenin 8-dimethylallyltransferase | Dimethylallyl diphosphate + Naringenin ⇌ Flavaprenin + Diphosphate | cytosol | - | SEKB_RS16060 or WP_000139639.1 | -
1-hydroxy-2-methyl-2-(E)-butenyl 4-diphosphate reductase (ipdp) | 1-hydroxy-2-methyl-2-(E)-butenyl 4-diphosphate + H+ + NADH → H2O + Isopentenyl diphosphate + NAD+ | cytosol | 1.17.1.2 | SEKB_RS04285 or WP_001166428.1 | -
geranylgeranyltranstransferase | 2-trans,6-trans,10-trans-geranylgeranyl diphosphate(3-) + Isopentenyl diphosphate → all-trans-Pentaprenyl diphosphate + Diphosphate | cytosol | 2.5.1.81 | SEKB_RS11185 or WP_001047354.1 | -
trans-pentaprenyltranstransferase | Isopentenyl diphosphate + all-trans-Pentaprenyl diphosphate → all-trans-Hexaprenyl diphosphate + Diphosphate | cytosol | 2.5.1.90 | WP_001047354.1 or SEKB_RS11185 | -
trans-hexaprenyltranstransferase | all-trans-Hexaprenyl diphosphate + Isopentenyl diphosphate → all-trans-Heptaprenyl diphosphate + Diphosphate | cytosol | 2.5.1.30 | SEKB_RS11185 or WP_001047354.1 | -
all-trans-Heptaprenyltransferase | all-trans-Heptaprenyl diphosphate + Isopentenyl diphosphate → all-trans-Octaprenyl diphosphate + Diphosphate | cytosol | 2.5.1.90 | WP_001047354.1 or SEKB_RS11185 | -
isopentenyl-diphosphateNAD(P)+ oxidoreductase | 1-hydroxy-2-methyl-2-(E)-butenyl 4-diphosphate + H+ + NADPH → H2O + Isopentenyl diphosphate + NADP+ | cytosol | 1.17.1.2 | SEKB_RS04285 or WP_001166428.1 | -
S-prenyl-L-cysteine:oxygen oxidoreductase | H2O + O2 + Prenyl-L-cysteine → L-cysteine + Hydrogen peroxide + Prenal | cytosol | - | WP_001529619.1 | -
solanesyl-diphosphate:4-hydroxybenzoate nonaprenyltransferase | 4-hydroxybenzoate + all-trans-Nonaprenyl diphosphate; solanesyl diphosphate ⇌ Nonaprenyl-4-hydroxybenzoate + Diphosphate | cytosol | - | SEKB_RS08200 | -

Genes: SEKB_RS19340, SEKB_RS08200, WP_001166428.1, SEKB_RS04285, SEKB_RS05225, WP_000811905.1, SEKB_RS13325, WP_000006782.1, SEKB_RS11185, WP_001047354.1, SEKB_RS08910, SEKB_RS11995, SEKB_RS07260, WP_001219245.1, SEKB_RS07265, WP_000741653.1, SEKB_RS16060, WP_000139639.1, WP_001529619.1

Subsystem: Terpenoid backbone biosynthesis